Methionine Metabolism in an organism or community that the file does not name
Subsystem of bin_101 (msysbio/microbetag), a genome-scale metabolic model of an organism or community that the file does not name. It holds 14 reactions and 9 genes.
The model file names no subsystems; reactions are grouped by the subsystem or pathway that their identifiers have in BiGG, VMH, KEGG or MetaCyc, so a group may be only a fragment of its pathway.

1. Homoserine O trans acetylase (HSERTA), EC 2.3.1.31
   Acetyl-CoA + L-Homoserine → O Acetyl L homoserine + Coenzyme A  (cytosol)
   Genes: c_000000006615_39

2. O acetylhomoserine  thiol  lyase (AHSERL2), EC 2.5.1.49
   O Acetyl L homoserine + Hydrogen sulfide → Acetate + H+ + L-Homocysteine  (cytosol)
   Genes: c_000000006615_39

3. Adenosylhomocysteinase (AHCi), EC 3.3.1.1
   S-Adenosyl-L-homocysteine + H2O ⇌ Adenosine + L-Homocysteine  (cytosol)
   Genes: c_000000002415_21

4. Homocysteine S-methyltransferase (HCYSMT), EC 2.1.1.10
   S-Adenosyl-L-methionine + L-Homocysteine → S-Adenosyl-L-homocysteine + H+ + L-Methionine  (cytosol)
   Genes: c_000000019513_10 or c_000000057588_7

5. Methionine adenosyltransferase (METAT), EC 2.5.1.6
   ATP + H2O + L-Methionine → S-Adenosyl-L-methionine + Phosphate + Diphosphate  (cytosol)
   Genes: c_000000007451_24

6. Methionine oxidation (spontaneous) (METOX1s)
   Hydrogen peroxide + L-Methionine → H2O + L-Methionine Sulfoxide  (cytosol)
   Genes: none (spontaneous)

7. L-methionine-S-oxide reductase (METSOXR1), EC 1.8.4.13, 1.8.4.14
   L-Methionine Sulfoxide + Reduced thioredoxin → H2O + L-Methionine + Oxidized thioredoxin  (cytosol)
   Genes: c_000000004142_39

8. Methionine oxidation 2 (spontaneous) (METOX2s)
   Hydrogen peroxide + L-Methionine → H2O + L-methionine-R-sulfoxide  (cytosol)
   Genes: none (spontaneous)

9. L-methionine-R-sulfoxide reductase (METSOXR2), EC 1.8.4.14
   L-methionine-R-sulfoxide + Reduced thioredoxin → H2O + L-Methionine + Oxidized thioredoxin  (cytosol)
   Genes: c_000000004142_39

10. MS_1
   L-Homocysteine + 5 Methyltetrahydropteroyltri L glutamate C25H36N8O12 ⇌ Tetrahydropteroyltri L glutamate C24H34N8O12 + L-Methionine  (cytosol)
   Genes: c_000000002415_7

11. Methionine synthase (METS), EC 2.1.1.13
   5-Methyltetrahydrofolate + L-Homocysteine → H+ + L-Methionine + 5,6,7,8-Tetrahydrofolate  (cytosol)
   Genes: c_000000001749_71 or c_000000019513_10

12. O-succinylhomoserine lyase (H2S) (SHSL2r), EC 2.5.1.-, 2.5.1.48
   Hydrogen sulfide + O-Succinyl-L-homoserine ⇌ H+ + L-Homocysteine + Succinate  (cytosol)
   Genes: c_000000006615_39

13. O-succinylhomoserine lyase (L-cysteine) (SHSL1), EC 2.5.1.48
   L-Cysteine + O-Succinyl-L-homoserine → L-Cystathionine + H+ + Succinate  (cytosol)
   Genes: c_000000006615_39

14. Cystathionine b-lyase (CYSTL), EC 4.4.1.8
   L-Cystathionine + H2O → L-Homocysteine + Ammonium + Pyruvate  (cytosol)
   Genes: c_000000050875_3

Genes: c_000000002415_21, c_000000006615_39, c_000000050875_3, c_000000019513_10, c_000000057588_7, c_000000007451_24, c_000000001749_71, c_000000004142_39, c_000000002415_7